Fatty Acid Degradation in an organism or community that the file does not name
Subsystem of bin6.mdl (vicru93/Community-scale-metabolic-modelling-in-AD), a genome-scale metabolic model of an organism or community that the file does not name. It holds 8 reactions and 2 genes.
The model file names no subsystems; reactions are grouped by the subsystem or pathway that their identifiers have in BiGG, VMH, KEGG or MetaCyc, so a group may be only a fragment of its pathway.

1. Lauroyl-CoA:(acceptor) 2,3-oxidoreductase (rxn02720_c0), EC 1.3.99.13, 1.3.3.6, 1.3.99.-, 1.3.99.3
   FAD + H+ + Lauroyl-CoA ⇌ FADH2 + (2E)-Dodecenoyl-CoA  (cytosol)
   Genes: bin6.fa_assembly.RAST.CDS.55

2. acyl-CoA dehydrogenase (tetradecanoyl-CoA) (rxn10014_c0)
   NADH + H+ + (2E)-Tetradecenoyl-CoA → NAD + Myristoyl-CoA  (cytosol)
   Genes: bin6.fa_assembly.RAST.CDS.55 and bin6.fa_assembly.RAST.CDS.55_mRNA

3. Decanoyl-CoA:(acceptor) 2,3-oxidoreductase (rxn03253_c0), EC 1.3.99.13, 1.3.3.6, 1.3.99.-, 1.3.99.3
   FAD + H+ + Decanoyl-CoA ⇌ FADH2 + (2E)-Decenoyl-CoA  (cytosol)
   Genes: bin6.fa_assembly.RAST.CDS.55

4. Butanoyl-CoA:oxygen 2-oxidoreductase (rxn00872_c0), EC 1.3.99.2, 1.3.3.6, 1.3.99.3, 1.3.8.1, 1.3.99.-
   Crotonyl-CoA + FADH2 → FAD + H+ + Butyryl-CoA  (cytosol)
   Genes: bin6.fa_assembly.RAST.CDS.55

5. Palmitoyl-CoA:oxygen 2-oxidoreductase (rxn00946_c0), EC 1.3.3.6, 1.3.8.9, 1.3.99.3, 1.3.99.13, 1.3.99.-
   FAD + H+ + Palmitoyl-CoA ⇌ FADH2 + (2E)-Hexadecenoyl-CoA  (cytosol)
   Genes: bin6.fa_assembly.RAST.CDS.55

6. Hexanoyl-CoA:(acceptor) 2,3-oxidoreductase (rxn03251_c0), EC 1.3.3.6, 1.3.99.3, 1.3.8.1, 1.3.99.13, 1.3.99.-
   FAD + H+ + Hexanoyl-CoA ⇌ FADH2 + (2E)-Hexenoyl-CoA  (cytosol)
   Genes: bin6.fa_assembly.RAST.CDS.55

7. Octanoyl-CoA:oxygen 2-oxidoreductase (rxn02679_c0), EC 1.3.99.13, 1.3.3.6, 1.3.99.-, 1.3.99.3
   FAD + H+ + Octanoyl-CoA ⇌ FADH2 + (2E)-Octenoyl-CoA  (cytosol)
   Genes: bin6.fa_assembly.RAST.CDS.55

8. acyl-CoA dehydrogenase (octanoyl-CoA) (rxn10011_c0)
   NADH + H+ + (2E)-Octenoyl-CoA → NAD + Octanoyl-CoA  (cytosol)
   Genes: bin6.fa_assembly.RAST.CDS.55 and bin6.fa_assembly.RAST.CDS.55_mRNA

Genes: bin6.fa_assembly.RAST.CDS.55, bin6.fa_assembly.RAST.CDS.55_mRNA